SRR9205813.asm1 (Gibbons-Lab/2021_microbiome_course_data): Amino acids and related molecules
Organism: an organism or community that the file does not name
17 reactions and 12 genes.
The model file names no subsystems; reactions are grouped by the subsystem or pathway that their identifiers have in BiGG, VMH, KEGG or MetaCyc, so a group may be only a fragment of its pathway.

1. Tetrahydrodipicolinate acetyltransferase, EC 2.3.1.-, 2.3.1.89
   Acetyl-CoA + H2O + 2,3,4,5-Tetrahydrodipicolinate ⇌ N Acetyl L 2 amino 6 oxopimelate + Coenzyme A  (cytosol)
   Genes: k141_67_107

2. Acetyl L L diaminopimelate aminotransferase
   N Acetyl L 2 amino 6 oxopimelate + L-Glutamate → N6 Acetyl LL 2 6 diaminopimelate + 2-Oxoglutarate  (cytosol)
   Genes: k141_21_17

3. N6 acetyl LL 2 6 diaminoheptanedioate amidohydrolase
   N6 Acetyl LL 2 6 diaminopimelate + H2O ⇌ LL-2,6-Diaminoheptanedioate + Acetate  (cytosol)

4. Histidinol phosphate transaminase, EC 2.6.1.9
   L-Glutamate + 3-(Imidazol-4-yl)-2-oxopropyl phosphate ⇌ 2-Oxoglutarate + L-Histidinol phosphate  (cytosol)
   Genes: k141_22_109

5. Dihydroxy acid dehydratase  2 3 dihydroxy 3 methylpentanoate
   (R)-2,3-Dihydroxy-3-methylpentanoate → R 2 Oxo 3 methylpentanoate + H2O  (cytosol)
   Genes: k141_62_297

6. Isoleucine dehydrogenase, EC 1.4.1.20, 1.4.1.9
   H2O + L-Isoleucine + Nicotinamide adenine dinucleotide ⇌ R 2 Oxo 3 methylpentanoate + H+ + Nicotinamide adenine dinucleotide - reduced + Ammonium  (cytosol)

7. 3 hydroxyisobutyrate dehydrogenase
   3-Hydroxy-2-methylpropanoate + Nicotinamide adenine dinucleotide → 2-Methyl-3-oxopropanoate + H+ + Nicotinamide adenine dinucleotide - reduced  (cytosol)

8. Imidazole glycerol 3 phosphate synthase, EC 2.4.2.-, 4.1.3.-
   L-Glutamine + 5-[(5-phospho-1-deoxyribulos-1-ylamino)methylideneamino]-1-(5-phosphoribosyl)imidazole-4-carboxamide → 5-Amino-1-(5-Phospho-D-ribosyl)imidazole-4-carboxamide + D-erythro-1-(Imidazol-4-yl)glycerol 3-phosphate + L-Glutamate + H+  (cytosol)
   Genes: k141_68_132 or (k141_22_240 and k141_68_132)

9. Imidazolonepropionase, EC 3.5.2.7
   4-Imidazolone-5-propanoate + H2O → N-Formimidoyl-L-glutamate  (cytosol)
   Genes: k141_67_12

10. L methionine S oxide reductase  trdrd, EC 1.8.4.13, 1.8.4.14
   L Methionine S oxide + Reduced thioredoxin → H2O + L-Methionine + Oxidized thioredoxin  (cytosol)
   Genes: k141_62_125

11. L methionine R oxide  H2O2
   Hydrogen peroxide + L-Methionine → H2O + L methionine R oxide  (cytosol)
   Genes: k141_62_125

12. L methionine R oxide reductase  trdrd
   L methionine R oxide + Reduced thioredoxin → H2O + L-Methionine + Oxidized thioredoxin  (cytosol)
   Genes: k141_62_125

13. Phosphoribosyl AMP cyclohydrolase, EC 3.5.4.19
   H2O + 1-(5-Phosphoribosyl)-AMP → 1-(5-Phosphoribosyl)-5-[(5-phosphoribosylamino)methylideneamino]imidazole-4-carboxamide  (cytosol)
   Genes: k141_68_131

14. 5 deoxyribos 5 ylhomocysteinase, EC 4.4.1.21
   H2O + S-Ribosyl-L-homocysteine → L-Homocysteine + D-Ribose  (cytosol)

15. O succinylhomoserine lyase  methanethiol, EC 4.2.99.9
   Methanethiol + O-Succinyl-L-homoserine → H+ + L-Methionine + Succinate  (cytosol)
   Genes: k141_62_101

16. Tryptophanase  L cysteine, EC 4.4.1.1, 4.4.1.28, 4.4.1.8
   L-Cysteine + H2O → Hydrogen sulfide + Ammonium + Pyruvate  (cytosol)
   Genes: k141_0_115

17. 2 keto 4 methylthiobutyrate transamination
   2-keto-4-methylthiobutyrate + L-Aspartate → L-Methionine + Oxaloacetate  (cytosol)
   Genes: k141_75_26